Galactose metabolism in Erysipelatoclostridium sp. An173
Subsystem of 1965571.0 (lanl/friendlyNets), a genome-scale metabolic model of Erysipelatoclostridium sp. An173. It holds 14 reactions and 16 genes.
The model file names no subsystems; reactions are grouped by the subsystem or pathway that their identifiers have in BiGG, VMH, KEGG or MetaCyc, so a group may be only a fragment of its pathway.

reaction | equation | compartment | EC | gene rule | PMID
rxn02314_c0: ATP:D-tagatose-6-phosphate 1-phosphotransferase | D-Tagatose 6-phosphate + ATP → D-Tagatose 1,6-biphosphate + ADP + H+ | cytosol | 2.7.1.11, 2.7.1.144, 2.7.1.56 | WP_087373262.1 or WP_087373308.1 or WP_087298387.1 or WP_087302256.1 or WP_087373779.1 | -
rxn00214_c0: UDPglucose 4-epimerase | UDP-glucose ⇌ UDP-galactose | cytosol | 5.1.3.2 | WP_087373034.1 or WP_087372317.1 or WP_087374935.1 | -
rxn00358_c0: UDP-D-galactopyranose furanomutase | UDP-galactose ⇌ UDP-D-galacto-1,4-furanose | cytosol | 5.4.99.9 | WP_087374149.1 | -
rxn00701_c0: UDPglucose:alpha-D-galactose-1-phosphate uridylyltransferase | UDP-glucose + D-Galactose 1-phosphate ⇌ UDP-galactose + Glucose-1-phosphate | cytosol | 2.7.7.12 | WP_087302266.1 | -
rxn06934_c0: Protein-N(pai)-phosphohistidine:sugar N(pai)-phosphotransferase | Dulcose + Protein N-pros-phosphohistidine ⇌ Galactitol 1-phosphate + Protein histidine | cytosol | 2.7.1.69 | WP_087299944.1 or WP_087299944.1 or WP_087299944.1 | -
rxn03504_c0: N-Acetyl-D-galactosamine 6-phosphate amidohydrolase | N-Acetyl-D-galactosamine 6-phosphate + H2O ⇌ D-Galactosamine 6-phosphate + Acetate | cytosol | 3.5.1.25 | WP_087370480.1 | -
rxn02596_c0: a-galactosidase (stachyose) | Stachyose + H2O → Galactose + Melitose | cytosol | 3.2.1.22 | WP_087372167.1 | -
rxn00817_c0: melibiose galactohydrolase | Melibiose + H2O ⇌ D-Glucose + Galactose | cytosol | 3.2.1.22 | WP_087372167.1 | -
rxn00808_c0: ATP:D-galactose 1-phosphotransferase | ATP + Galactose → ADP + H+ + D-Galactose 1-phosphate | cytosol | 2.7.1.6 | WP_087372157.1 | -
rxn00355_c0: UTP:alpha-D-galactose-1-phosphate uridylyltransferase | D-Galactose 1-phosphate + UTP → PPi + UDP-galactose | cytosol | 2.7.7.10 | WP_087302266.1 | -
rxn00818_c0: Raffinose galactohydrolase | Melitose + H2O → Sucrose + Galactose | cytosol | 3.2.1.22 | WP_087372167.1 | -
rxn00575_c0: sucrose glucohydrolase | Sucrose + H2O → D-Glucose + D-Fructose | cytosol | 3.2.1.10, 3.2.1.20, 3.2.1.48 | WP_087374559.1 | -
rxn01737_c0: Raffinose fructohydrolase | H2O + Melitose → D-Fructose + Melibiose | cytosol | 3.2.1.26 | WP_087298933.1 | -
rxn03838_c0: rxn03838 | Manninotriose + H2O → Galactose + Melibiose | cytosol | 3.2.1.22 | WP_087372167.1 | -